One subsystem of Path2Models BMID000000140998, a genome-scale metabolic model of Borrelia turicatae (strain 91E135): 1 reaction and 2 genes.
The model assigns no subsystems; reactions are grouped by the KEGG pathway of their KEGG reaction, so a group may be only a fragment of its pathway. Arrows are two-way because the pipeline did not curate directions.

- (6R)-5,10-methylenetetrahydrofolate + H2O + glycine ⇌ L-serine + (6S)-5,6,7,8-tetrahydrofolate in the intracellular. 5,10-Methylenetetrahydrofolate:glycine hydroxymethyltransferase (EC 2.1.2.1), encoded by BT0601 or MetaCyc_GJ88_599_MONOMER.

Genes: BT0601, MetaCyc_GJ88_599_MONOMER

Subsystem: Cyanoamino acid metabolism